Nitrogen metabolism in Gardnerella vaginalis
Subsystem of 2702.348 (emmamglass/Gardnerella-Interactions), a genome-scale metabolic model of Gardnerella vaginalis. It holds 3 reactions and 6 genes.
The model file names no subsystems; reactions are grouped by the subsystem or pathway that their identifiers have in BiGG, VMH, KEGG or MetaCyc, so a group may be only a fragment of its pathway.
The model names genes by KEGG entries, such as lrt:LRI_1037. These are probably homologs, not this organism's own genes.

- Carbamate + ATP <=> ADP + Carbamoylphosphate in the cytosol. ATP:carbamate phosphotransferase (EC 2.7.2.2), encoded by lrt:LRI_1037 or haxi:HAALTHF_04080n or lrt:LRI_1036 or lrt:LRI_1487.
- N2 + 16 H2O + 16 ATP + 8 Reducedferredoxin <=> H2 + 16 ADP + 16 Phosphate + 2 NH3 + 6 H+ + 8 Oxidizedferredoxin in the cytosol. reduced ferredoxin:dinitrogen oxidoreductase (ATP-hydrolysing) (EC 1.18.6.1), encoded by ttm:Tthe_1866.
- Nitrite + 3 NADH + 4 H+ => NH4OH + H2O + 3 NAD in the cytosol. ammonium-hydroxide:NADP+ oxidoreductase (EC 1.7.1.4), encoded by drt:Dret_1495.